Achromobacter xylosoxidans GCA_001276005.1 (cristalzucsd/Achromobacter_xylosoxidans): Purine and Pyrimidine Biosynthesis
Organism: Achromobacter xylosoxidans
27 reactions and 21 genes.
The model file names no subsystems; reactions are grouped by the subsystem or pathway that their identifiers have in BiGG, VMH, KEGG or MetaCyc, so a group may be only a fragment of its pathway.

1. Dihydroorotase (DHORTS), EC 3.5.2.3
   (S)-Dihydroorotate + H2O ⇌ H+ + N-Carbamoyl-L-aspartate  (cytoplasm)
   Genes: G_KOQ26957__46__1 [KOQ26957.1]

2. Orotidine-5'-phosphate decarboxylase (OMPDC), EC 4.1.1.23
   H+ + Orotidine 5'-phosphate → UMP + CO2  (cytoplasm)
   Genes: G_KOQ28657__46__1 [KOQ28657.1]

3. Orotate phosphoribosyltransferase (ORPT), EC 2.4.2.10
   Orotidine 5'-phosphate + Diphosphate ⇌ 5-Phospho-alpha-D-ribose 1-diphosphate + Orotate  (cytoplasm)
   Genes: G_KOQ30763__46__1 [KOQ30763.1]

4. Glutamine phosphoribosyldiphosphate amidotransferase (GLUPRT), EC 2.4.2.14
   L-Glutamine + H2O + 5-Phospho-alpha-D-ribose 1-diphosphate → Diphosphate + L-Glutamate + 5-Phospho-beta-D-ribosylamine  (cytoplasm)
   Genes: G_KOQ21666__46__1 [KOQ21666.1] or G_KOQ21666__46__1 [KOQ21666.1]

5. Phosphoribosylglycinamide synthase (PRAGSr), EC 6.3.4.13
   ATP + Glycine + 5-Phospho-beta-D-ribosylamine ⇌ H+ + ADP + Phosphate + N1-(5-Phospho-D-ribosyl)glycinamide  (cytoplasm)
   Genes: G_KOQ20963__46__1 [KOQ20963.1]

6. GAR transformylase-T (GART), EC 2.1.2.-
   ATP + Formate + N1-(5-Phospho-D-ribosyl)glycinamide → H+ + ADP + Phosphate + N2-Formyl-N1-(5-phospho-D-ribosyl)glycinamide  (cytoplasm)
   Genes: G_KOQ30796__46__1 [KOQ30796.1]

7. Phosphoribosylformylglycinamidine synthase (PRFGS), EC 6.3.5.3
   ATP + L-Glutamine + H2O + N2-Formyl-N1-(5-phospho-D-ribosyl)glycinamide → 2-(Formamido)-N1-(5-phospho-D-ribosyl)acetamidine + H+ + ADP + Phosphate + L-Glutamate  (cytoplasm)
   Genes: G_KOQ20479__46__1 [KOQ20479.1] or G_KOQ20479__46__1 [KOQ20479.1]

8. Phosphoribosylaminoimidazole synthase (PRAIS), EC 6.3.3.1
   2-(Formamido)-N1-(5-phospho-D-ribosyl)acetamidine + ATP → 2 H+ + ADP + 5-amino-1-(5-phospho-D-ribosyl)imidazole + Phosphate  (cytoplasm)
   Genes: G_KOQ30678__46__1 [KOQ30678.1]

9. Phosphoribosylaminoimidazole carboxylase (AIRC2), EC 6.3.4.18
   5-amino-1-(5-phospho-D-ribosyl)imidazole + ATP + Bicarbonate → H+ + ADP + Phosphate + 5-phosphoribosyl-5-carboxyaminoimidazole  (cytoplasm)
   Genes: G_KOQ20912__46__1 [KOQ20912.1]

10. Phosphoribosylaminoimidazole carboxylase (mutase rxn) (AIRC3), EC 5.4.99.18
   5-amino-1-(5-phospho-D-ribosyl)imidazole-4-carboxylate ⇌ 5-phosphoribosyl-5-carboxyaminoimidazole  (cytoplasm)
   Genes: G_KOQ20913__46__1 [KOQ20913.1]

11. Phosphoribosylglycinamide formyltransferase (GARFT), EC 2.1.2.2
   10-Formyltetrahydrofolate + N1-(5-Phospho-D-ribosyl)glycinamide ⇌ H+ + 5,6,7,8-Tetrahydrofolate + N2-Formyl-N1-(5-phospho-D-ribosyl)glycinamide  (cytoplasm)
   Genes: G_KOQ17436__46__1 [KOQ17436.1]

12. Phosphoribosylaminoimidazolecarboxamide formyltransferase (AICART), EC 2.1.2.3
   10-Formyltetrahydrofolate + 5-Amino-1-(5-Phospho-D-ribosyl)imidazole-4-carboxamide ⇌ 5,6,7,8-Tetrahydrofolate + 5-Formamido-1-(5-phospho-D-ribosyl)imidazole-4-carboxamide  (cytoplasm)
   Genes: G_KOQ28341__46__1 [KOQ28341.1]

13. IMP cyclohydrolase (IMPC), EC 2.1.2.3, 3.5.4.10
   IMP + H2O ⇌ 5-Formamido-1-(5-phospho-D-ribosyl)imidazole-4-carboxamide  (cytoplasm)
   Genes: G_KOQ28341__46__1 [KOQ28341.1]

14. Dihydoorotic acid dehydrogenase (quinone8) (DHORD2)
   (S)-Dihydroorotate + Ubiquinone-8 → Ubiquinol-8 + Orotate  (cytoplasm)
   Genes: G_KOQ22501__46__1 [KOQ22501.1]

15. CTP synthase (glutamine) (CTPS2), EC 6.3.4.2
   ATP + UTP + L-Glutamine + H2O → 2 H+ + CTP + ADP + Phosphate + L-Glutamate  (cytoplasm)
   Genes: G_KOQ20075__46__1 [KOQ20075.1]

16. Aspartate carbamoyltransferase (ASPCT), EC 2.1.3.2
   L-Aspartate + Carbamoyl phosphate → H+ + Phosphate + N-Carbamoyl-L-aspartate  (cytoplasm)
   Genes: G_KOQ18156__46__1 [KOQ18156.1]

17. Phosphoribosylaminoimidazolesuccinocarboxamide synthase (PRASCSi), EC 6.3.2.6
   L-Aspartate + 5-amino-1-(5-phospho-D-ribosyl)imidazole-4-carboxylate + ATP → H+ + ADP + Phosphate + (S)-2-[5-Amino-1-(5-phospho-D-ribosyl)imidazole-4-carboxamido]succinate  (cytoplasm)
   Genes: G_KOQ26567__46__1 [KOQ26567.1]

18. Adenylosuccinate lyase (ADSL2r), EC 4.3.2.2
   (S)-2-[5-Amino-1-(5-phospho-D-ribosyl)imidazole-4-carboxamido]succinate ⇌ 5-Amino-1-(5-Phospho-D-ribosyl)imidazole-4-carboxamide + Fumarate  (cytoplasm)
   Genes: G_KOQ26525__46__1 [KOQ26525.1]

19. Adenylsuccinate lyase (ADSL1r), EC 4.3.2.2
   N6-(1,2-Dicarboxyethyl)-AMP ⇌ Fumarate + AMP  (cytoplasm)
   Genes: G_KOQ26525__46__1 [KOQ26525.1]

20. Fumarate dependent DHORD (DHORDfum), EC 1.3.98.1
   (S)-Dihydroorotate + Fumarate → Orotate + Succinate  (cytoplasm)

21. Purine Nucleoside Phorphoramidase (PNSPA)
   GMP-N-?-(N-?-acetyl lysine methyl ester) 5'-phosphoramidate + H2O → N-?-acetyl lysine methyl ester + GMP  (cytoplasm)
   Genes: G_KOQ29559__46__1 [KOQ29559.1]

22. GMP reductase (GMPR), EC 1.7.1.7
   2 H+ + GMP + NADPH → IMP + Ammonium + NADP+  (cytoplasm)
   Genes: G_KOQ19637__46__1 [KOQ19637.1]

23. IMP dehydrogenase (IMPD), EC 1.1.1.205
   IMP + NAD+ + H2O → H+ + Xanthosine 5'-phosphate + NADH  (cytoplasm)
   Genes: G_KOQ19637__46__1 [KOQ19637.1]

24. GMP synthase (GMPS2), EC 6.3.5.2
   ATP + L-Glutamine + Xanthosine 5'-phosphate + H2O → 2 H+ + Diphosphate + L-Glutamate + GMP + AMP  (cytoplasm)
   Genes: G_KOQ22741__46__1 [KOQ22741.1]

25. GMP synthase (GMPS), EC 6.3.5.2
   Ammonium + ATP + Xanthosine 5'-phosphate → 2 H+ + Diphosphate + GMP + AMP  (cytoplasm)
   Genes: G_KOQ22741__46__1 [KOQ22741.1]

26. Adenylosuccinate synthase (ADSS), EC 6.3.4.4
   L-Aspartate + IMP + GTP → 2 H+ + Phosphate + GDP + N6-(1,2-Dicarboxyethyl)-AMP  (cytoplasm)
   Genes: G_KOQ22802__46__1 [KOQ22802.1]

27. Dihydroorotic acid (menaquinone-8) (DHORD5)
   (S)-Dihydroorotate + Menaquinone 8 → Menaquinol 8 + Orotate  (cytoplasm)